N-Glycan biosynthesis in an organism or community that the file does not name
Subsystem of AspWSBS2006 (maureencarey/paradigm), a genome-scale metabolic model of an organism or community that the file does not name. It holds 10 reactions and 5 genes.
The model file names no subsystems; reactions are grouped by the subsystem or pathway that their identifiers have in BiGG, VMH, KEGG or MetaCyc, so a group may be only a fragment of its pathway.

- Asn(-b1)GlcNAc(4-b1)GlcNAc(4-b1)Man[(6-a1)Man[(6-a1)Man(2-a1)Man](3-a1)Man(2-a1)Man](3-a1)Man(2-a1)Man(2-a1)Man + 4 H2O -> Asn(-b1)GlcNAc(4-b1)GlcNAc(4-b1)Man[(6-a1)Man[(6-a1)Man](3-a1)Man](3-a1)Man + 4 D-Mannose in the cytosol. Mannosyl-oligosaccharide 1,2-alpha-mannosidase (asnglcnacglcnacman(man(man)man)man), encoded by A8A55_2246-t41_1-p1. MetaNetX MNXR101635.
- PP-Dol(-a1)GlcNAc(4-b1)GlcNAc(4-b1)Man + GDP-D-mannose -> PP-Dol(-a1)GlcNAc(4-b1)GlcNAc(4-b1)Man(3-a1)Man + GDP + H+ in the cytosol. Alpha-1,3-mannosyltransferase (doldpglcnacglcnacmanman), encoded by A8A55_0786-t41_1-p1. MetaNetX MNXR99777.
- PP-Dol(-a1)GlcNAc(4-b1)GlcNAc(4-b1)Man(3-a1)Man + GDP-D-mannose -> PP-Dol(-a1)GlcNAc(4-b1)GlcNAc(4-b1)Man[(6-a1)Man](3-a1)Man + GDP + H+ in the cytosol. Alpha-1,6-mannosyltransferase (doldpglcnacglcnacman(man)man), encoded by A8A55_0786-t41_1-p1. MetaNetX MNXR99823.
- PP-Dol(-a1)GlcNAc(4-b1)GlcNAc(4-b1)Man[(6-a1)Man](3-a1)Man + GDP-D-mannose -> PP-Dol(-a1)GlcNAc(4-b1)GlcNAc(4-b1)Man[(6-a1)Man](3-a1)Man(2-a1)Man + GDP + H+ in the cytosol. Alpha-1,2-mannosyltransferase (doldpglcnacglcnacman(man)manman), encoded by A8A55_0786-t41_1-p1. MetaNetX MNXR99767.
- PP-Dol(-a1)GlcNAc(4-b1)GlcNAc(4-b1)Man[(6-a1)Man](3-a1)Man(2-a1)Man + GDP-D-mannose -> PP-Dol(-a1)GlcNAc(4-b1)GlcNAc(4-b1)Man[(6-a1)Man](3-a1)Man(2-a1)Man(2-a1)Man + GDP + H+ in the cytosol. Alpha-1,2-mannosyltransferase (doldpglcnacglcnacman(man)manmanman), encoded by A8A55_0786-t41_1-p1. MetaNetX MNXR99771.
- PP-Dol(-a1)GlcNAc(4-b1)GlcNAc(4-b1)Man[(6-a1)Man[(6-a1)Man](3-a1)Man(2-a1)Man](3-a1)Man(2-a1)Man(2-a1)Man + Dolichyl phosphate D mannose -> PP-Dol(-a1)GlcNAc(4-b1)GlcNAc(4-b1)Man[(6-a1)Man[(6-a1)Man(2-a1)Man](3-a1)Man(2-a1)Man](3-a1)Man(2-a1)Man(2-a1)Man + Dolichol phosphate C15H27O4P + H+ in the cytosol. Alpha-1,2-mannosyltransferase (doldpglcnacglcnacman(man(manman)manman)manmanman), encoded by A8A55_0786-t41_1-p1. MetaNetX MNXR99776.
- Dolichol phosphate C15H27O4P + 2 H+ + UDP-N-acetyl-D-glucosamine -> PP-Dol(-a1)GlcNAc + UMP in the cytosol. UDP-GlcNAc:dolichyl-phosphate N-acetylglucosaminephosphotransferase, encoded by A8A55_1746-t41_1-p1. MetaNetX MNXR100195.
- PP-Dol(-a1)GlcNAc + UDP-N-acetyl-D-glucosamine -> PP-Dol(-a1)GlcNAc(4-b1)GlcNAc + H+ + UDP in the cytosol. UDP-GlcNAc:dolichyl-pyrophosphoryl-GlcNAc GlcNAc transferase, encoded by A8A55_0150-t41_1-p1. MetaNetX MNXR100199.
- Dolichol phosphate C15H27O4P + GDP-D-mannose -> Dolichyl phosphate D mannose + GDP in the cytosol. Dolichyl-phosphate beta-D-mannosyltransferase, encoded by A8A55_2596-t41_1-p1. MetaNetX MNXR97728.
- PP-Dol(-a1)GlcNAc(4-b1)GlcNAc(4-b1)Man[(6-a1)Man(3-a1)Man](3-a1)Man(2-a1)Man(2-a1)Man + Dolichyl phosphate D mannose -> PP-Dol(-a1)GlcNAc(4-b1)GlcNAc(4-b1)Man[(6-a1)Man(3-a1)Man(2-a1)Man](3-a1)Man(2-a1)Man(2-a1)Man + Dolichol phosphate C15H27O4P + H+ in the cytosol. Alpha-1,2-mannosyltransferase (doldpglcnacglcnacman(manmanman)manmanman), encoded by A8A55_0786-t41_1-p1. MetaNetX MNXR99775.